Organism: Saccharomyces cerevisiae
Category: Metabolite Pathway / Metabolic

## Description
The biosynthesis of cardiolipin (CL) begins in the endoplasmic reticulum. Glycerone phosphate interacts with an NADPH resulting in the release of NADP and glycerol 3-phosphate. Glycerol 3-phosphate reacts with glycerol-3-phosphate O-acyltransferase resulting in the release of 1-acyl-sn-glycerol 3-phosphate (lysophosphatidic acid or LysoPA). The resulting compound reacts with an acyl-CoA via lysophosphatidate acyltransferase, resulting in the release of a phosphatidic acid (PA or 1,2-diacyl-sn-glycerol 3-phosphate). Phosphatidic acid is transported to the mitochondrial outer membrane. Once in, it gets transported into the mitochondrial inner membrane. The phosphatidic acid reacts with cytidine triphosphate through a phosphatidate cytidyltransferase resulting in the release of a CDP-diacylglycerol (CDP-DG). The resulting compound reacts with a glycerol 3-phosphate through a CDP-diacylglycerol-glycerol-3-phosphate 3-phosphatidyltransferase resulting in the release of cytidine monophosphate and phosphatidylglycerophosphate (PGP). PGP reacts with phosphatidylglycerophosphatase GEP4 resulting in the release of phosphatidylglycerol (PG). PG reacts with a CDP-DG through a cardiolipin synthase resulting in the release of CL and cytidine monophosphate. Cardiolipin remodelling begins with the removal of an acyl chain to form 1-monolysocardiolipin (1-MLCL) via the lipase Cld1p. This is followed by the enzyme Taz1p transferring an acyl chain from a phospholipid (e.g. phosphatidylcholine) to reform cardiolipin.

## Proteins
Glycerol-3-phosphate O-acyltransferase 2 (GPT2, P36148); Glycerol-3-phosphate O-acyltransferase 1 (SCT1, P32784); acyl-CoA:lyso-phospholipid acyltransferase (ALE1, Q08548); Probable 1-acyl-sn-glycerol-3-phosphate acyltransferase (SLC1, P33333); Lipase 4 (TGL4, P36165); Lysophosphatidic acid:oleoyl-CoA acyltransferase 1 (LOA1, Q06508); Lipase 5 (TGL5, Q12043); CDP-diacylglycerol--glycerol-3-phosphate 3-phosphatidyltransferase (PGS1, P25578); Phosphatidate cytidylyltransferase, mitochondrial (TAM41, P53230); Phosphatidylglycerophosphatase GEP4, mitochondrial (GEP4, P38812); Protein UPS1, mitochondrial (UPS1, Q05776); Mitochondrial distribution and morphology protein 34 (MDM34, P53083); Phosphatidate cytidylyltransferase (CDS1, P38221); Mitochondrial distribution and morphology protein 35 (MDM35, O60200); Maintenance of mitochondrial morphology protein 1 (MMM1, P41800); Mitochondrial distribution and morphology protein 10 (MDM10, P18409); Mitochondrial distribution and morphology protein 12 (MDM12, Q92328); Cardiolipin synthase (CMP-forming) (CRD1, Q07560); lipase Cldp1 (CENPK1137D_3078, N1P9W4); transacylase Taz1p (CENPK1137D_1833, N1NWI7)

## Metabolites
(2E)-Hexadecenoyl-CoA; 1-MLCL(0:0/16:0/16:0/16:0); 1-palmitoylglycerol 3-phosphate; 2-MLCL(16:0/16:0/16:0/0:0); CDP-DG(12:0/15:1(9Z)); CDP-DG(15:1(11Z)/22:1(9Z)); CL(12:0/15:1(9Z)/15:1(11Z)/22:1(9Z)); Coenzyme A; Cytidine monophosphate; Cytidine triphosphate; Glycerol 3-phosphate; Glycerone phosphate; Hydrogen Ion; NADP; NADPH; PA(12:0/15:1(9Z)); PG(16:0/16:0); PGP(16:0/16:0); Palmityl-CoA; Phosphate; Pyrophosphate; Water

## Reactions
1. Hydrogen Ion + Glycerone phosphate + NADPH => NADP + Glycerol 3-phosphate
2. (2E)-Hexadecenoyl-CoA + Glycerol 3-phosphate => Coenzyme A + 1-palmitoylglycerol 3-phosphate; catalyst: Glycerol-3-phosphate O-acyltransferase (GPT2, SCT1)
3. Palmityl-CoA + 1-palmitoylglycerol 3-phosphate => Coenzyme A + PA(12:0/15:1(9Z)); catalyst: oleoyl-CoA: lysophosphatidate acyltransferase (LOA1, ALE1, TGL4, SLC1, TGL5)
4. Transport: PA(12:0/15:1(9Z)) [Mitochondrial Outer Membrane] => PA(12:0/15:1(9Z)) [Inner Membrane]; transporter: Ups1/Mdm35p heterodimer (UPS1, MDM35)
5. Transport: PA(12:0/15:1(9Z)) [Endoplasmic Reticulum] => PA(12:0/15:1(9Z)) [Mitochondrial Outer Membrane]; transporter: ERMES COMPLEX (MMM1, MDM12, MDM10, MDM34)
6. Cytidine triphosphate + Hydrogen Ion + PA(12:0/15:1(9Z)) => CDP-DG(12:0/15:1(9Z)) + Pyrophosphate; catalyst: Phosphatidate cytidylyltransferase (CDS1, TAM41); EC 2.7.7.41
7. CDP-DG(12:0/15:1(9Z)) + Glycerol 3-phosphate => Cytidine monophosphate + PGP(16:0/16:0) + Hydrogen Ion; catalyst: CDP-diacylglycerol--glycerol-3-phosphate 3-phosphatidyltransferase (PGS1); EC 2.7.8.5
8. Water + PGP(16:0/16:0) => PG(16:0/16:0) + Phosphate; catalyst: Phosphatidylglycerophosphatase GEP4, mitochondrial (GEP4); EC 3.1.3.27
9. PG(16:0/16:0) + CDP-DG(15:1(11Z)/22:1(9Z)) => Cytidine monophosphate + CL(12:0/15:1(9Z)/15:1(11Z)/22:1(9Z)) + Hydrogen Ion; catalyst: Cardiolipin synthase (CMP-forming) (CRD1); EC 2.7.8.41
10. CL(12:0/15:1(9Z)/15:1(11Z)/22:1(9Z)) => CL(12:0/15:1(9Z)/15:1(11Z)/22:1(9Z)) (the change is not specified)
11. CL(12:0/15:1(9Z)/15:1(11Z)/22:1(9Z)) => 1-MLCL(0:0/16:0/16:0/16:0); catalyst: lipase Cldp1 (CENPK1137D_3078)
12. 1-MLCL(0:0/16:0/16:0/16:0) => 2-MLCL(16:0/16:0/16:0/0:0)
13. 2-MLCL(16:0/16:0/16:0/0:0) => 2-MLCL(16:0/16:0/16:0/0:0) (the change is not specified)
14. 2-MLCL(16:0/16:0/16:0/0:0) => CL(12:0/15:1(9Z)/15:1(11Z)/22:1(9Z)); catalyst: transacylase Taz1p (CENPK1137D_1833)

## References
PMID 8196651, PMID 7961476, PMID 15210723, PMID 7476212, PMID 8789261, PMID 9169874, PMID 11544256, PMID 8196765, PMID 24374639, PMID 7608137, PMID 1332308, PMID 8972579, PMID 8203164

Pathway: Cardiolipin Biosynthesis CL(12:0/15:1(9Z)/15:1(11Z)/22:1(9Z)) (SMP0006252, PW007050)